Fatty acid degradation in Leptospira biflexa serovar Patoc (strain Patoc 1 / ATCC 23582 / Paris)
Subsystem of Path2Models BMID000000140382, a genome-scale metabolic model of Leptospira biflexa serovar Patoc (strain Patoc 1 / ATCC 23582 / Paris). It holds 19 reactions and 16 genes.
The model assigns no subsystems; reactions are grouped by the KEGG pathway of their KEGG reaction, so a group may be only a fragment of its pathway. Arrows are two-way because the pipeline did not curate directions.

- H2O + crotonoyl-CoA(4-) ⇌ (S)-3-hydroxybutanoyl-CoA(4-) in the intracellular. (S)-3-Hydroxybutanoyl-CoA hydro-lyase (EC 4.2.1.-, 4.2.1.116, 4.2.1.17, 4.2.1.55), encoded by LEPBI_I1382 or LEPBI_I0927.
- H(+) + crotonoyl-CoA(4-) + FADH2 ⇌ H(+) + butanoyl-CoA + FAD in the intracellular. Butanoyl-CoA:oxygen 2-oxidoreductase (EC 1.3.3.6, 1.3.8.1, 1.3.8.7, 1.3.99.-, 1.3.99.2, 1.3.99.3), encoded by LEPBI_I0057 or LEPBI_I2302 or LEPBI_I3333.
- CoA + 3-oxohexanoyl-CoA ⇌ acetyl-CoA(4-) + butanoyl-CoA in the intracellular. butanoyl-CoA:acetyl-CoA C-butanoyltransferase (EC 2.3.1.155, 2.3.1.16, 2.3.1.9), encoded by LEPBI_I0355 or LEPBI_I0598 or LEPBI_I1790 or LEPBI_I3403.
- CoA + acetoacetyl-CoA(4-) ⇌ 2 acetyl-CoA(4-) in the intracellular. Acetyl-CoA:acetyl-CoA C-acetyltransferase (EC 2.3.1.16, 2.3.1.9), encoded by LEPBI_I0355 or LEPBI_I0598 or LEPBI_I1790 or LEPBI_I3403.
- H2O + trans-hex-2-enoyl-CoA ⇌ (S)-3-hydroxyhexanoyl-CoA in the intracellular. (S)-Hydroxyhexanoyl-CoA hydro-lyase (EC 4.2.1.-, 4.2.1.17, 4.2.1.74), encoded by LEPBI_I1382.
- H(+) + FADH2 + trans-hex-2-enoyl-CoA ⇌ H(+) + hexanoyl-CoA + FAD in the intracellular. Hexanoyl-CoA:(acceptor) 2,3-oxidoreductase (EC 1.3.3.6, 1.3.8.1, 1.3.8.7, 1.3.8.8, 1.3.99.-, 1.3.99.13, 1.3.99.2, 1.3.99.3), encoded by LEPBI_I0057 or LEPBI_I2302 or LEPBI_I3333.
- H(+) + octanoyl-CoA(4-) + FAD ⇌ H(+) + FADH2 + trans-oct-2-enoyl-CoA in the intracellular. Octanoyl-CoA:oxygen 2-oxidoreductase (EC 1.3.3.6, 1.3.8.7, 1.3.8.8, 1.3.99.-, 1.3.99.13, 1.3.99.3), encoded by LEPBI_I0057 or LEPBI_I2302 or LEPBI_I3333.
- H2O + trans-oct-2-enoyl-CoA ⇌ (S)-3-hydroxyoctanoyl-CoA in the intracellular. (S)-Hydroxyoctanoyl-CoA hydro-lyase (EC 4.2.1.17, 4.2.1.74), encoded by LEPBI_I1382.
- H2O + trans-dec-2-enoyl-CoA ⇌ (S)-3-hydroxydecanoyl-CoA in the intracellular. (S)-Hydroxydecanoyl-CoA hydro-lyase (EC 4.2.1.17, 4.2.1.74), encoded by LEPBI_I1382.
- H(+) + FADH2 + trans-dec-2-enoyl-CoA ⇌ H(+) + decanoyl-CoA + FAD in the intracellular. Decanoyl-CoA:(acceptor) 2,3-oxidoreductase (EC 1.3.3.6, 1.3.8.7, 1.3.8.8, 1.3.99.-, 1.3.99.13, 1.3.99.3), encoded by LEPBI_I0057 or LEPBI_I2302 or LEPBI_I3333.
- H(+) + lauroyl-CoA(4-) + FAD ⇌ H(+) + FADH2 + trans-dodec-2-enoyl-CoA(4-) in the intracellular. Lauroyl-CoA:(acceptor) 2,3-oxidoreductase (EC 1.3.3.6, 1.3.8.7, 1.3.8.8, 1.3.99.-, 1.3.99.13, 1.3.99.3), encoded by LEPBI_I0057 or LEPBI_I2302 or LEPBI_I3333.
- H2O + trans-dodec-2-enoyl-CoA(4-) ⇌ (S)-3-hydroxylauroyl-CoA in the intracellular. (S)-3-Hydroxydodecanoyl-CoA hydro-lyase (EC 4.2.1.17, 4.2.1.74), encoded by LEPBI_I1382.
- H(+) + myristoyl-CoA(4-) + FAD ⇌ H(+) + FADH2 + trans-tetradec-2-enoyl-CoA in the intracellular. Tetradecanoyl-CoA:(acceptor) 2,3-oxidoreductase (EC 1.3.3.6, 1.3.8.7, 1.3.8.8, 1.3.8.9, 1.3.99.-, 1.3.99.13, 1.3.99.3), encoded by LEPBI_I0057 or LEPBI_I2302 or LEPBI_I3333.
- H2O + trans-tetradec-2-enoyl-CoA ⇌ (S)-3-hydroxytetradecanoyl-CoA in the intracellular. (S)-3-Hydroxytetradecanoyl-CoA hydro-lyase (EC 4.2.1.17, 4.2.1.74), encoded by LEPBI_I1382.
- H(+) + palmitoyl-CoA + FAD ⇌ H(+) + FADH2 + (E)-hexadec-2-enoyl-CoA in the intracellular. Palmitoyl-CoA:oxygen 2-oxidoreductase (EC 1.3.3.6, 1.3.8.7, 1.3.8.8, 1.3.8.9, 1.3.99.-, 1.3.99.13, 1.3.99.3), encoded by LEPBI_I0057 or LEPBI_I2302 or LEPBI_I3333.
- H2O + (E)-hexadec-2-enoyl-CoA ⇌ (S)-3-hydroxypalmitoyl-CoA in the intracellular. (S)-3-Hydroxyhexadecanoyl-CoA hydro-lyase (EC 4.2.1.17, 4.2.1.74), encoded by LEPBI_I1382.
- diphosphate(3-) + AMP + palmitoyl-CoA ⇌ palmitate + CoA + ATP in the intracellular. Palmitate:CoA ligase (AMP-forming) (EC 6.2.1.12, 6.2.1.3), encoded by LEPBI_I0107 or LEPBI_I0337 or LEPBI_I1640 or LEPBI_I1879.
- H(+) + NADH(2-) + aldehyde ⇌ NAD(+) + a primary alcohol in the intracellular. primary_alcohol:NAD+ oxidoreductase (EC 1.1.1.1, 1.1.1.71), encoded by LEPBI_I1326 or LEPBI_I3293.
- H2O + aldehyde + NAD(+) ⇌ 2 H(+) + NADH(2-) + fatty acid anion in the intracellular. Aldehyde:NAD+ oxidoreductase (EC 1.2.1.3, 1.2.1.5), encoded by LEPBI_I2943.